Reactions with no subsystem in an organism or community that the file does not name (part 1 of 17)
Subsystem of HepG2_ecModel (SysBioChalmers/EnzymeConstrained_humanModels), a genome-scale metabolic model of an organism or community that the file does not name. It holds 5228 reactions and 2070 genes.

1. (arm)
   ethanol + NAD+ -> pmet_HMR_3905  (cytosol)
   Genes: ADHFE1 or ADH6 or ZADH2 or ADH5 or ADH4

2. (arm)
   acetate + ATP + CoA -> pmet_HMR_4099  (mitochondria)
   Genes: ACSS3 or ACSS1

3. (arm)
   CoA + NAD+ + pyruvate -> pmet_HMR_4137  (mitochondria)
   Genes: DLD or PDHX or PDHA1 or DLAT or PDHB

4. (arm)
   H+ + NADH + pyruvate -> pmet_HMR_4281  (peroxisome)
   Genes: LDHB or UEVLD

5. (arm)
   H+ + NADH + pyruvate -> pmet_HMR_4388  (cytosol)
   Genes: LDHB or UEVLD

6. (arm)
   acetaldehyde + H2O + NADP+ -> pmet_HMR_4283  (cytosol)
   Genes: ALDH3B1 or ALDH3A1

7. (arm)
   acetaldehyde + H2O + NAD+ -> pmet_HMR_8357  (mitochondria)
   Genes: ALDH3A2 or ALDH2 or ALDH1B1 or ALDH9A1 or ALDH7A1

8. (arm)
   ATP + fructose-6-phosphate -> pmet_HMR_4379  (cytosol)
   Genes: PFKP or PFKL or PFKM or C21orf2

9. (arm)
   fructose-6-phosphate + UTP -> pmet_HMR_4301  (cytosol)
   Genes: PFKP or PFKL or PFKM or C21orf2

10. (arm)
   DHAP + erythrose-4-phosphate -> pmet_HMR_4355  (cytosol)
   Genes: ALDOC or ALDOA

11. (arm)
   ADP + PEP -> pmet_HMR_4358  (cytosol)
   Genes: PKM or TMEM54 or PKLR or HCN3

12. (arm)
   2-phospho-D-glycerate -> pmet_HMR_4363  (cytosol)
   Genes: ENO1 or ENO3 or ENO2

13. (arm)
   2-phospho-D-glycerate -> pmet_HMR_4365  (cytosol)
   Genes: PGAM1 or BPGM or PGAM4

14. (arm)
   1,3-bisphospho-D-glycerate + ADP -> pmet_HMR_4368  (cytosol)
   Genes: PGK1 or MIA3

15. (arm)
   1,3-bisphospho-D-glycerate + H2O -> pmet_HMR_4370  (cytosol)
   Genes: ACYP1 or ACYP2

16. (arm)
   1,3-bisphospho-D-glycerate -> pmet_HMR_4371  (cytosol)
   Genes: PGAM1 or BPGM or PGAM4

17. (arm)
   DHAP + GAP -> pmet_HMR_4375  (cytosol)
   Genes: ALDOC or ALDOA

18. (arm)
   ATP + glucose -> pmet_HMR_4394  (cytosol)
   Genes: HKDC1 or ADPGK or HK2

19. (arm)
   glucose-1-phosphate -> pmet_HMR_4396  (cytosol)
   Genes: PGM1 or PGM2

20. (arm)
   lipoamide + pyruvate -> pmet_HMR_6410  (mitochondria)
   Genes: PDHA1 or PDHB

21. (arm)
   ATP + beta-D-glucose -> pmet_HMR_7746  (cytosol)
   Genes: HKDC1 or HK2

22. (arm)
   H2O + maltose -> pmet_HMR_3989  (extracellular)
   Genes: CAPN3 or GAA or GANC

23. (No1)
   pmet_HMR_3989 + 7.63126e-07 prot_P20807 -> 2 glucose  (extracellular)

24. (No2)
   pmet_HMR_3989 + 1.26263e-05 prot_P10253 -> 2 glucose  (extracellular)

25. (No3)
   pmet_HMR_3989 + 1.26263e-05 prot_Q8TET4 -> 2 glucose  (extracellular)

26. (arm)
   glycogenin + 8 UDP-glucose -> pmet_HMR_5395  (cytosol)
   Genes: GYG2 or GYG1

27. (arm)
   glycogenin G8 + 3 UDP-glucose -> pmet_HMR_5396  (cytosol)
   Genes: GYG2 or GYS1 or GYG1

28. (arm)
   UDP-glucose -> pmet_HMR_9727  (cytosol)
   Genes: GYS1 or PPP1R3C

29. (arm)
   glycogenin G4G7 + 3 Pi -> pmet_HMR_5398  (cytosol)
   Genes: PYGL or PYGB

30. (arm)
   glycogenin G7 + 7 Pi -> pmet_HMR_5401  (cytosol)
   Genes: PYGL or PYGB

31. (arm)
   H2O + maltodecaose -> pmet_HMR_8568  (cytosol)
   Genes: LYZL1 or AMY1B or AMY1C or AMY1A or AMY2B or AMY2A

32. (arm)
   2 H2O + maltononaose -> pmet_HMR_8570  (cytosol)
   Genes: LYZL1 or AMY1B or AMY1C or AMY1A or AMY2B or AMY2A

33. (arm)
   H2O + maltoheptaose -> pmet_HMR_8572  (cytosol)
   Genes: LYZL1 or AMY1B or AMY1C or AMY1A or AMY2B or AMY2A

34. (arm)
   H2O + maltohexaose -> pmet_HMR_8574  (cytosol)
   Genes: LYZL1 or AMY1B or AMY1C or AMY1A or AMY2B or AMY2A

35. (arm)
   H2O + maltopentaose -> pmet_HMR_8576  (cytosol)
   Genes: LYZL1 or AMY1B or AMY1C or AMY1A or AMY2B or AMY2A

36. (arm)
   H2O + maltotetraose -> pmet_HMR_8578  (cytosol)
   Genes: LYZL1 or AMY1B or AMY1C or AMY1A or AMY2B or AMY2A

37. (arm)
   ATP + galactose -> pmet_HMR_4130  (cytosol)
   Genes: GALK1 or GALK2

38. (arm)
   H2O + sucrose -> pmet_HMR_4303  (extracellular)
   Genes: GAA or GANC

39. (No1)
   3.28731e-07 prot_P10253 + pmet_HMR_4303 -> fructose + glucose  (extracellular)

40. (No2)
   3.28731e-07 prot_Q8TET4 + pmet_HMR_4303 -> fructose + glucose  (extracellular)

41. (arm)
   ATP + galactose -> pmet_HMR_4414  (cytosol)
   Genes: GALK1 or GALK2 or FAM227B

42. (arm)
   H2O + lactose -> pmet_HMR_4415  (extracellular)
   Genes: GLB1L or GLB1

43. (No1)
   pmet_HMR_4415 + 8.21828e-06 prot_Q6UWU2 -> galactose + glucose  (extracellular)

44. (arm)
   galactose + glucosylceramide pool -> pmet_HMR_0766  (extracellular)
   Genes: GLB1L or GLB1

45. (No1)
   6.27038e-07 prot_Q6UWU2 + pmet_HMR_0766 -> H2O + LacCer pool  (extracellular)

46. (No2)
   1.90694e-06 prot_P16278 + pmet_HMR_0766 -> H2O + LacCer pool  (extracellular)

47. (No2)
   pmet_HMR_4415 + 4.40917e-08 prot_P16278 -> galactose + glucose  (extracellular)

48. (arm)
   galactosylglycerol + H2O -> pmet_HMR_4416  (extracellular)
   Genes: NAT8 [GLA] or GLB1 or RPL36A

49. (No1)
   pmet_HMR_4416 + 2.77778e-11 prot_Q9UHE5 -> galactose + glycerol  (extracellular)

50. (No2)
   1.90694e-06 prot_P16278 + pmet_HMR_4416 -> galactose + glycerol  (extracellular)

51. (No3)
   pmet_HMR_4416 + 2.77778e-11 prot_P83881 -> galactose + glycerol  (extracellular)

52. (arm)
   CDP + tagatose-1,6-bisphosphate -> pmet_HMR_4774  (cytosol)
   Genes: PFKP or PFKL or PFKM

53. (arm)
   D-tagatose-6-phosphate + ITP -> pmet_HMR_4775  (cytosol)
   Genes: PFKP or PFKL or PFKM

54. (arm)
   glucose + UDP-galactose -> pmet_HMR_7674  (Golgi apparatus)
   Genes: B4GALT1 or B4GALT2

55. (arm)
   D-tagatose-6-phosphate -> pmet_HMR_8762  (cytosol)
   Genes: ALDOC or ALDOA

56. (arm)
   ATP + fructose-6-phosphate -> pmet_HMR_4297  (cytosol)
   Genes: PFKFB4 or PFKFB2 or PFKFB1 or PFKFB3

57. (arm)
   D-glucitol + NADP+ -> pmet_HMR_4316  (cytosol)
   Genes: AKR1B1 or AKR1B10

58. (arm)
   ATP + fructose -> pmet_HMR_4319  (cytosol)
   Genes: HKDC1 or HK2

59. (arm)
   mannose-6-phosphate -> pmet_HMR_4385  (cytosol)
   Genes: POLR3H or PMM1 or PMM2

60. (arm)
   GDP + mannose-1-phosphate -> pmet_HMR_4386  (cytosol)
   Genes: GMPPA or RNF123 or GMPPB or AMIGO3

61. (arm)
   GTP + mannose-1-phosphate -> pmet_HMR_4387  (cytosol)
   Genes: GMPPA or GMPPB

62. (arm)
   ATP + mannose -> pmet_HMR_4490  (cytosol)
   Genes: HKDC1 or HK2

63. (arm)
   fructose-2,6-bisphosphate + H2O -> pmet_HMR_4706  (cytosol)
   Genes: TIGAR or DLX4 or PFKFB4 or PFKFB2 or PFKFB1 or PFKFB3

64. (arm)
   NAD+ + xylitol -> pmet_HMR_4591  (cytosol)
   Genes: PECR or MECR

65. (arm)
   D-xylose + H+ + NADPH -> pmet_HMR_4592  (cytosol)
   Genes: AKR1B1 or AKR1B10

66. (arm)
   H+ + L-arabinose + NADPH -> pmet_HMR_8341  (cytosol)
   Genes: AKR7A2 or AKR1B1 or AKR1A1

67. (arm)
   acetaldehyde + H2O + NAD+ -> pmet_HMR_1568  (cytosol)
   Genes: ALDH3B1 or ALDH3A1

68. (arm)
   GSH + methylglyoxal -> pmet_HMR_3853  (cytosol)
   Genes: GLO1 or GLOD4

69. (arm)
   H+ + methylglyoxal + NADH -> pmet_HMR_3854  (cytosol)
   Genes: AKR1B1 or AKR1B10

70. (arm)
   H+ + lactaldehyde + NADPH -> pmet_HMR_3855  (cytosol)
   Genes: AKR1B1 or AKR1B10

71. (arm)
   (R)-S-lactoylglutathione + H2O -> pmet_HMR_3857  (cytosol)
   Genes: HAGH or HAGHL

72. (arm)
   CDP + PEP -> pmet_HMR_4193  (cytosol)
   Genes: PKM or PKLR

73. (arm)
   H+ + methylglyoxal + NADPH -> pmet_HMR_8497  (cytosol)
   Genes: AKR7A2 or AKR1B1 or AKR1A1

74. (arm)
   H+ + hydroxyacetone + NADPH -> pmet_HMR_8500  (cytosol)
   Genes: AKR7A2 or AKR1B1 or AKR1A1

75. (arm)
   (R)-S-lactoylglutathione + H+ + NADH -> pmet_HMR_8502  (cytosol)
   Genes: ADHFE1 or ADH6 or ADH5 or ADH4

76. (arm)
   H2O + lactaldehyde + NAD+ -> pmet_HMR_8503  (cytosol)
   Genes: ALDH3B1 or ALDH3A2 or ALDH3A1 or ALDH9A1 or ALDH7A1

77. (arm)
   D-lactaldehyde + H2O + NAD+ -> pmet_HMR_8504  (cytosol)
   Genes: ALDH3A2 or ALDH2 or ALDH1B1 or ALDH9A1 or ALDH7A1

78. (arm)
   H2O + lactaldehyde + NAD+ -> pmet_HMR_8506  (mitochondria)
   Genes: ALDH3A2 or ALDH2 or ALDH1B1 or ALDH9A1 or ALDH7A1

79. (arm)
   NAD+ + propane-1,2-diol -> pmet_HMR_8507  (cytosol)
   Genes: ADHFE1 or ADH6 or ZADH2 or ADH5 or ADH4

80. (arm)
   NAD+ + propane-1,2-diol -> pmet_HMR_8508  (cytosol)
   Genes: ADHFE1 or ADH6 or ZADH2 or ADH5 or ADH4

81. (arm)
   D-lactaldehyde + H+ + NADPH -> pmet_HMR_8509  (cytosol)
   Genes: AKR7A2 or AKR1B1 or AKR1A1

82. (arm)
   (R)-S-lactoylglutathione + H2O -> pmet_HMR_8511  (mitochondria)
   Genes: HAGH or HAGHL

83. (arm)
   AMP + PPi + propanoyl-CoA -> pmet_HMR_0153  (cytosol)
   Genes: ACSS3 or ACSS2 or ACSS1

84. (arm)
   FAD + propanoyl-CoA -> pmet_HMR_3212  (mitochondria)
   Genes: ACAD10 or ACADM or ACADS or ACAD8 or ACAD9 or ACADSB or ACAD11

85. (arm)
   AMP + PPi + propanoyl-CoA -> pmet_HMR_3797  (mitochondria)
   Genes: ACSS3 or ACSS2 or ACSS1

86. (arm)
   AMP + propanoyl-CoA -> pmet_HMR_4331  (cytosol)
   Genes: ACSS3 or ACSS2 or ACSS1

87. (arm)
   ATP + propanoate -> pmet_HMR_4459  (cytosol)
   Genes: ACSS3 or ACSS2 or ACSS1

88. (arm)
   ATP + propanoate -> pmet_HMR_4460  (mitochondria)
   Genes: ACSS3 or ACSS2 or ACSS1

89. (arm)
   3-hydroxypropionyl-CoA + NADP+ -> pmet_HMR_9804  (mitochondria)
   Genes: HSD3B7 or DHRS2 or RDH10 or CBR4 or CTBP1 or RDH13 or BDH2 or HSD11B1L or HSD11B2 or WWOX or AKR1C1 or ADH5 or AKR1B10 or HSD17B11 or AKR1C4 or HSD17B8 or AKR1B15 or RDH14

90. (arm)
   butyryl-CoA + FAD -> pmet_HMR_3163  (mitochondria)
   Genes: ACAD10 or ACADM or ACADS or ACAD8 or ACAD9 or ACADSB or ACAD11

91. (arm)
   (R)-3-hydroxybutanoate + NAD+ -> pmet_HMR_4461  (mitochondria)
   Genes: BDH1 or BDH2

92. (arm)
   2-hydroxybutyrate + NAD+ -> pmet_HMR_5351  (cytosol)
   Genes: LDHB or UEVLD

93. (arm)
   ATP + ribose-5-phosphate -> pmet_HMR_4052  (cytosol)
   Genes: PRPS2 or PRPS1

94. (arm)
   ADP + ribose-5-phosphate -> pmet_HMR_4350  (cytosol)
   Genes: BABAM2 or RBKS

95. (arm)
   ribose-1-phosphate -> pmet_HMR_4354  (cytosol)
   Genes: PGM1 or PGM2

96. (arm)
   ADP + sedoheptulose-1,7-bisphosphate -> pmet_HMR_4567  (cytosol)
   Genes: PFKP or PFKL or PFKM

97. (arm)
   sedoheptulose-1,7-bisphosphate + UDP -> pmet_HMR_4568  (cytosol)
   Genes: PFKP or PFKL or PFKM

98. (arm)
   glucono-1,5-lactone-6-phosphate + H2O -> pmet_HMR_4623  (endoplasmic reticulum)
   Genes: H6PD or PGLS

99. (arm)
   glucono-1,5-lactone-6-phosphate + H2O -> pmet_HMR_4625  (cytosol)
   Genes: H6PD or PGLS

100. (arm)
   2-deoxy-D-ribose-1-phosphate -> pmet_HMR_4710  (cytosol)
   Genes: PGM2 or ST20

101. (arm)
   H+ + NADH + ribose -> pmet_HMR_4841  (cytosol)
   Genes: ALDH3B1 or ALDH3A1

102. (arm)
   ATP + deoxyribose -> pmet_HMR_8074  (cytosol)
   Genes: BABAM2 or RBKS

103. (arm)
   glucono-1,5-lactone-6-phosphate + H+ + NADH -> pmet_HMR_8653  (endoplasmic reticulum)
   Genes: H6PD or PGLS

104. (arm)
   ADP + H2O -> pmet_HMR_3998  (cytosol)
   Genes: ENTPD2 or ENTPD1 or CANT1 or ENTPD5 or ENTPD4 or ENTPD6

105. (arm)
   ATP -> pmet_HMR_4000  (cytosol)
   Genes: ADCY7 or NPR2 or ADCY9 or ADCY6

106. (arm)
   2 ADP -> pmet_HMR_4002  (cytosol)
   Genes: AK2 or AK6 or AK1 or AK4 [AK3] or AK9 or AK4

107. (arm)
   2 ADP -> pmet_HMR_4004  (mitochondria)
   Genes: AK2 or AK6 or AK1 or AK4 [AK3] or AK9 or AK4

108. (arm)
   AMP + H2O -> pmet_HMR_4010  (cytosol)
   Genes: NT5C2 or NT5C3A or NT5C or NT5E or NT5C3B or RBAK

109. (arm)
   AMP + H2O -> pmet_HMR_4081  (extracellular)
   Genes: NT5C2 or NT5C3A or NT5C or NT5E or NT5C3B or RBAK

110. (No1)
   9.61169e-07 prot_P49902 + pmet_HMR_4081 -> adenosine + Pi  (extracellular)

111. (No1)
   adenosine + H2O + 1.54321e-06 prot_P00813 -> inosine + NH3  (extracellular)
   Genes: ADA

112. (No2)
   9.61169e-07 prot_Q9H0P0 + pmet_HMR_4081 -> adenosine + Pi  (extracellular)

113. (No3)
   5.55556e-06 prot_Q8TCD5 + pmet_HMR_4081 -> adenosine + Pi  (extracellular)

114. (No4)
   9.61169e-07 prot_P21589 + pmet_HMR_4081 -> adenosine + Pi  (extracellular)

115. (No5)
   9.61169e-07 prot_Q969T7 + pmet_HMR_4081 -> adenosine + Pi  (extracellular)

116. (No6)
   9.61169e-07 prot_Q9NYW8 + pmet_HMR_4081 -> adenosine + Pi  (extracellular)

117. (arm)
   AMP + H2O -> pmet_HMR_4082  (mitochondria)
   Genes: NT5C2 or NT5C3A or NT5C or NT5E or NT5C3B or RBAK

118. (arm)
   adenosine + ATP -> pmet_HMR_4012  (cytosol)
   Genes: ADK or DCK

119. (arm)
   cAMP + H2O -> pmet_HMR_4014  (cytosol)
   Genes: PDE4A or PDE8A or PDE4D or PDE11A or IL18BP or PDE5A or PDE3B or PDE6D or PDE9A or PDE6G or PDE7A

120. (arm)
   GTP -> pmet_HMR_4022  (cytosol)
   Genes: ADCY7 or NPR2 or ADCY9 or ADCY6

121. (arm)
   H2O + IMP + NAD+ -> pmet_HMR_4040  (cytosol)
   Genes: IMPDH1 or IMPDH2

122. (arm)
   cGMP + H2O -> pmet_HMR_4048  (cytosol)
   Genes: PDE4A or PDE8A or PDE4D or PDE11A or IL18BP or PDE5A or PDE3B or PDE6D or PDE9A or PDE6G or PDE7A

123. (arm)
   GDP + H2O -> pmet_HMR_4134  (extracellular)
   Genes: ENTPD2 or ENTPD1 or CANT1 or ENTPD5 or ENTPD4 or ENTPD6

124. (No1)
   0.0308642 prot_Q9Y5L3 + pmet_HMR_4134 -> GMP + Pi  (extracellular)

125. (arm)
   GMP + H2O -> pmet_HMR_4450  (extracellular)
   Genes: NT5C2 or NT5C3A or NT5C or NT5E or NT5C3B or RBAK

126. (No1)
   9.61169e-07 prot_P49902 + pmet_HMR_4450 -> guanosine + Pi  (extracellular)

127. (No2)
   9.61169e-07 prot_Q9H0P0 + pmet_HMR_4450 -> guanosine + Pi  (extracellular)

128. (No3)
   2.86074e-07 prot_Q8TCD5 + pmet_HMR_4450 -> guanosine + Pi  (extracellular)

129. (No4)
   9.61169e-07 prot_P21589 + pmet_HMR_4450 -> guanosine + Pi  (extracellular)

130. (No5)
   9.61169e-07 prot_Q969T7 + pmet_HMR_4450 -> guanosine + Pi  (extracellular)

131. (No6)
   2.86074e-07 prot_Q9NYW8 + pmet_HMR_4450 -> guanosine + Pi  (extracellular)

132. (No2)
   2.67867e-06 prot_P49961 + pmet_HMR_4134 -> GMP + Pi  (extracellular)

133. (No3)
   1.16713e-06 prot_Q8WVQ1 + pmet_HMR_4134 -> GMP + Pi  (extracellular)

134. (No4)
   7.25268e-08 prot_O75356 + pmet_HMR_4134 -> GMP + Pi  (extracellular)

135. (No5)
   1.16713e-06 prot_Q9Y227 + pmet_HMR_4134 -> GMP + Pi  (extracellular)

136. (No6)
   1.16713e-06 prot_O75354 + pmet_HMR_4134 -> GMP + Pi  (extracellular)

137. (arm)
   GDP + PEP -> pmet_HMR_4171  (cytosol)
   Genes: PKM or PKLR

138. (arm)
   AMP + fumarate -> pmet_HMR_4412  (cytosol)
   Genes: TNRC6B or ADSL

139. (arm)
   H2O + IMP -> pmet_HMR_4417  (cytosol)
   Genes: NT5C2 or NT5C3A or NT5C or NT5E or NT5C3B or RBAK

140. (arm)
   dADP + PEP -> pmet_HMR_4421  (cytosol)
   Genes: PKM or PKLR

141. (arm)
   ADP + dADP -> pmet_HMR_4480  (cytosol)
   Genes: AK2 or ACADVL or AK6 or ACOX3 or AK1 or ACADM or AK4 [AK3] or ACAD8 or AK9 or AK4 or ACAD9

142. (arm)
   glucose + ITP -> pmet_HMR_4486  (cytosol)
   Genes: HKDC1 or HK2

143. (arm)
   dATP + glucose -> pmet_HMR_4487  (cytosol)
   Genes: HKDC1 or HK2

144. (arm)
   fructose + ITP -> pmet_HMR_4488  (cytosol)
   Genes: HKDC1 or HK2

145. (arm)
   dATP + fructose -> pmet_HMR_4489  (cytosol)
   Genes: HKDC1 or HK2

146. (arm)
   ITP + mannose -> pmet_HMR_4492  (cytosol)
   Genes: HKDC1 or HK2

147. (arm)
   dATP + mannose -> pmet_HMR_4493  (cytosol)
   Genes: HKDC1 or HK2

148. (arm)
   glucosamine + ITP -> pmet_HMR_4495  (cytosol)
   Genes: HKDC1 or HK2

149. (arm)
   dATP + glucosamine -> pmet_HMR_4496  (cytosol)
   Genes: HKDC1 or HK2

150. (arm)
   dGDP + PEP -> pmet_HMR_4573  (cytosol)
   Genes: PKM or PKLR

151. (arm)
   dGMP + H2O -> pmet_HMR_4602  (cytosol)
   Genes: NT5C2 or NT5C3A or NT5C or NT5E or NT5C3B or RBAK

152. (arm)
   2-deoxy-D-ribose-1-phosphate + guanine -> pmet_HMR_4603  (cytosol)
   Genes: TYMP or PNP

153. (arm)
   ATP + thioredoxin -> pmet_HMR_4611  (cytosol)
   Genes: RRM2B or TXN or RRM1 or RRM2

154. (arm)
   ADP + thioredoxin -> pmet_HMR_4612  (cytosol)
   Genes: RRM2B or TXN or RRM1 or RRM2

155. (arm)
   GTP + thioredoxin -> pmet_HMR_4614  (cytosol)
   Genes: RRM2B or TXN or RRM1 or RRM2

156. (arm)
   GDP + thioredoxin -> pmet_HMR_4615  (cytosol)
   Genes: RRM2B or TXN or RRM1 or RRM2

157. (arm)
   CTP + thioredoxin -> pmet_HMR_4617  (cytosol)
   Genes: RRM2B or TXN or RRM1 or RRM2

158. (arm)
   thioredoxin + UTP -> pmet_HMR_4618  (cytosol)
   Genes: RRM2B or TXN or RRM1 or RRM2

159. (arm)
   CDP + thioredoxin -> pmet_HMR_4619  (cytosol)
   Genes: RRM2B or TXN or RRM1 or RRM2

160. (arm)
   thioredoxin + UDP -> pmet_HMR_4621  (cytosol)
   Genes: RRM2B or TXN or RRM1 or RRM2

161. (arm)
   dAMP + H2O -> pmet_HMR_4632  (cytosol)
   Genes: NT5C2 or NT5C3A or NT5C or NT5E or NT5C3B or RBAK

162. (arm)
   2-deoxy-D-ribose-1-phosphate + adenine -> pmet_HMR_4695  (cytosol)
   Genes: TYMP or PNP

163. (arm)
   H2O + xanthosine-5-phosphate -> pmet_HMR_4705  (cytosol)
   Genes: NT5C2 or NT5C3A or NT5C or NT5E or NT5C3B or RBAK

164. (arm)
   2-deoxy-D-ribose-1-phosphate + hypoxanthine -> pmet_HMR_4709  (cytosol)
   Genes: TYMP or PNP

165. (arm)
   AICAR + fumarate -> pmet_HMR_4812  (cytosol)
   Genes: TNRC6B or ADSL

166. (arm)
   GTP + uridine -> pmet_HMR_5301  (cytosol)
   Genes: UCK1 or UCK2 or UCKL1

167. (arm)
   ADP-ribose + H2O -> pmet_HMR_7144  (cytosol)
   Genes: NUDT5 or ADPRM or NUDT9

168. (arm)
   ADP + GTP -> pmet_HMR_4016  (cytosol)
   Genes: NME1-NME2 or NME3 or NME4 or NME7 or NME6 or NME1 or NME2

169. (arm)
   ADP + GTP -> pmet_HMR_4018  (mitochondria)
   Genes: NME1-NME2 or NME3 or NME4 or NME7 or NME6 or NME1 or NME2

170. (arm)
   ADP + dATP -> pmet_HMR_4044  (cytosol)
   Genes: NME1-NME2 or NME3 or NME4 or NME7 or NME6 or NME1 or NME2

171. (arm)
   ADP + ITP -> pmet_HMR_4291  (cytosol)
   Genes: NME1-NME2 or NME3 or NME4 or NME7 or NME6 or NME1 or NME2

172. (arm)
   ADP + dATP -> pmet_HMR_4420  (mitochondria)
   Genes: NME1-NME2 or NME3 or NME4 or NME7 or NME6 or NME1 or NME2

173. (arm)
   ADP + dGTP -> pmet_HMR_4570  (cytosol)
   Genes: NME1-NME2 or NME3 or NME4 or NME7 or NME6 or NME1 or NME2

174. (arm)
   ADP + dGTP -> pmet_HMR_4572  (mitochondria)
   Genes: NME1-NME2 or NME3 or NME4 or NME7 or NME6 or NME1 or NME2

175. (arm)
   ADP + UTP -> pmet_HMR_4006  (cytosol)
   Genes: NME1-NME2 or NME3 or NME4 or NME7 or NME6 or NME1 or NME2

176. (arm)
   ADP + CTP -> pmet_HMR_4028  (cytosol)
   Genes: NME1-NME2 or NME3 or NME4 or NME7 or NME6 or NME1 or NME2

177. (arm)
   ADP + CTP -> pmet_HMR_4030  (mitochondria)
   Genes: NME1-NME2 or NME3 or NME4 or NME7 or NME6 or NME1 or NME2

178. (arm)
   ADP + dCTP -> pmet_HMR_4670  (cytosol)
   Genes: NME1-NME2 or NME3 or NME4 or NME7 or NME6 or NME1 or NME2

179. (arm)
   ADP + dUTP -> pmet_HMR_4673  (cytosol)
   Genes: NME1-NME2 or NME3 or NME4 or NME7 or NME6 or NME1 or NME2

180. (arm)
   ATP + dUDP -> pmet_HMR_4675  (mitochondria)
   Genes: NME1-NME2 or NME3 or NME4 or NME7 or NME6 or NME1 or NME2

181. (arm)
   dADP + dTTP -> pmet_HMR_6614  (cytosol)
   Genes: NME1-NME2 or NME3 or NME4 or NME7 or NME6 or NME1 or NME2

182. (arm)
   dADP + dTTP -> pmet_HMR_6615  (mitochondria)
   Genes: NME1-NME2 or NME3 or NME4 or NME7 or NME6 or NME1 or NME2

183. (arm)
   dADP + dTTP -> pmet_HMR_6616  (nucleus)
   Genes: NME1-NME2 or NME3 or NME4 or NME7 or NME6 or NME1 or NME2

184. (arm)
   ADP + dTTP -> pmet_HMR_4635  (cytosol)
   Genes: NME1-NME2 or NME3 or NME4 or NME7 or NME6 or NME1 or NME2

185. (arm)
   H+ + NADPH + oxidized thioredoxin -> pmet_HMR_3931  (cytosol)
   Genes: TXNRD2 or TXNRD3 or TXNRD1

186. (arm)
   ITP + uridine -> pmet_HMR_3969  (cytosol)
   Genes: UCK1 or UCK2

187. (arm)
   ATP + NH3 + UTP -> pmet_HMR_4032  (cytosol)
   Genes: CTPS2 or CTPS1

188. (arm)
   dTMP + H2O -> pmet_HMR_4056  (cytosol)
   Genes: NT5C2 or NT5C3A or NT5C or NT5E or NT5C3B or RBAK

189. (arm)
   H2O + UDP -> pmet_HMR_4059  (endoplasmic reticulum)
   Genes: ENTPD2 or ENTPD1 or CANT1 or ENTPD5 or ENTPD4 or ENTPD6

190. (arm)
   H2O + UDP -> pmet_HMR_4060  (extracellular)
   Genes: ENTPD2 or ENTPD1 or CANT1 or ENTPD5 or ENTPD4 or ENTPD6

191. (No1)
   3.43359e-06 prot_Q9Y5L3 + pmet_HMR_4060 -> Pi + UMP  (extracellular)

192. (arm)
   H2O + UMP -> pmet_HMR_8487  (extracellular)
   Genes: NT5C3A or NT5E

193. (No1)
   9.61169e-07 prot_Q9H0P0 + pmet_HMR_8487 -> Pi + uridine  (extracellular)

194. (No2)
   9.61169e-07 prot_P21589 + pmet_HMR_8487 -> Pi + uridine  (extracellular)

195. (No2)
   3.43359e-06 prot_P49961 + pmet_HMR_4060 -> Pi + UMP  (extracellular)

196. (No3)
   1.16713e-06 prot_Q8WVQ1 + pmet_HMR_4060 -> Pi + UMP  (extracellular)

197. (No4)
   7.25268e-08 prot_O75356 + pmet_HMR_4060 -> Pi + UMP  (extracellular)

198. (No5)
   1.16713e-06 prot_Q9Y227 + pmet_HMR_4060 -> Pi + UMP  (extracellular)

199. (No6)
   1.16713e-06 prot_O75354 + pmet_HMR_4060 -> Pi + UMP  (extracellular)

200. (arm)
   H2O + UDP-glucose -> pmet_HMR_4127  (cytosol)
   Genes: ENPP3 or NUDT14 or ENPP1

201. (arm)
   CMP + H2O -> pmet_HMR_4177  (cytosol)
   Genes: NT5C2 or NT5C3A or NT5C or NT5E or NT5C3B or RBAK

202. (arm)
   CMP + H2O -> pmet_HMR_4179  (extracellular)
   Genes: NT5C2 or NT5C3A or NT5C or NT5E or NT5C3B or RBAK

203. (No1)
   9.61169e-07 prot_P49902 + pmet_HMR_4179 -> cytidine + Pi  (extracellular)

204. (No2)
   9.61169e-07 prot_Q9H0P0 + pmet_HMR_4179 -> cytidine + Pi  (extracellular)

205. (No3)
   2.86074e-07 prot_Q8TCD5 + pmet_HMR_4179 -> cytidine + Pi  (extracellular)

206. (No4)
   9.61169e-07 prot_P21589 + pmet_HMR_4179 -> cytidine + Pi  (extracellular)

207. (No5)
   9.61169e-07 prot_Q969T7 + pmet_HMR_4179 -> cytidine + Pi  (extracellular)

208. (No6)
   2.86074e-07 prot_Q9NYW8 + pmet_HMR_4179 -> cytidine + Pi  (extracellular)

209. (arm)
   cytidine + GTP -> pmet_HMR_4182  (cytosol)
   Genes: FAM20B or FN3KRP or NOL9 or FN3K or FGGY

210. (arm)
   PEP + UDP -> pmet_HMR_4210  (cytosol)
   Genes: PKM or PKLR

211. (arm)
   dTMP + H2O -> pmet_HMR_4484  (mitochondria)
   Genes: NT5C2 or NT5C3A or NT5C or NT5E or NT5C3B or RBAK

212. (arm)
   2-deoxy-D-ribose-1-phosphate + thymine -> pmet_HMR_4485  (cytosol)
   Genes: TYMP or PNP

213. (arm)
   dCMP + H2O -> pmet_HMR_4510  (cytosol)
   Genes: NT5C2 or NT5C3A or NT5C or NT5E or NT5C3B or RBAK

214. (arm)
   dUTP + H2O -> pmet_HMR_4643  (mitochondria)
   Genes: ITPA or DUT

215. (arm)
   cytidine + dUTP -> pmet_HMR_4676  (cytosol)
   Genes: UCK1 or UCK2 or UCKL1

216. (arm)
   ATP + uridine -> pmet_HMR_5299  (cytosol)
   Genes: UCK1 or UCK2 or UCKL1

217. (arm)
   dUTP + uridine -> pmet_HMR_5352  (cytosol)
   Genes: UCK1 or UCK2 or UCKL1

218. (arm)
   dUTP + H2O + oxidized thioredoxin -> pmet_HMR_6621  (mitochondria)
   Genes: RRM2B or TXN or RRM1 or RRM2

219. (arm)
   thioredoxin + UTP -> pmet_HMR_6622  (nucleus)
   Genes: RRM2B or TXN or RRM1 or RRM2

220. (arm)
   dTDP + PEP -> pmet_HMR_6627  (cytosol)
   Genes: PKM or PKLR

221. (arm)
   GTP + H2O -> pmet_HMR_4136  (extracellular)
   Genes: ENTPD2 or DNM2 or DNM1L or EEF1A2 or ENTPD1 or EFL1 or EEF1A1 or GFM2 or EEF2 or GFM1 or CANT1 or TUFM or ENTPD5 or ENTPD4 or ENTPD6

222. (No1)
   0.0365497 prot_Q9Y5L3 + pmet_HMR_4136 -> GDP + Pi  (extracellular)

223. (No2)
   pmet_HMR_4136 + 0.00015873 prot_P50570 -> GDP + Pi  (extracellular)

224. (No3)
   pmet_HMR_4136 + 0.00015873 prot_O00429 -> GDP + Pi  (extracellular)

225. (No4)
   pmet_HMR_4136 + 0.00015873 prot_Q05639 -> GDP + Pi  (extracellular)

226. (No5)
   3.43359e-06 prot_P49961 + pmet_HMR_4136 -> GDP + Pi  (extracellular)

227. (No6)
   pmet_HMR_4136 + 0.00015873 prot_Q7Z2Z2 -> GDP + Pi  (extracellular)

228. (No7)
   pmet_HMR_4136 + 0.00015873 prot_P68104 -> GDP + Pi  (extracellular)

229. (No8)
   pmet_HMR_4136 + 0.00015873 prot_Q969S9 -> GDP + Pi  (extracellular)

230. (No9)
   pmet_HMR_4136 + 0.00015873 prot_P13639 -> GDP + Pi  (extracellular)

231. (No10)
   pmet_HMR_4136 + 0.00015873 prot_Q96RP9 -> GDP + Pi  (extracellular)

232. (No11)
   1.16713e-06 prot_Q8WVQ1 + pmet_HMR_4136 -> GDP + Pi  (extracellular)

233. (No12)
   pmet_HMR_4136 + 0.00015873 prot_P49411 -> GDP + Pi  (extracellular)

234. (No13)
   7.25268e-08 prot_O75356 + pmet_HMR_4136 -> GDP + Pi  (extracellular)

235. (No14)
   1.16713e-06 prot_Q9Y227 + pmet_HMR_4136 -> GDP + Pi  (extracellular)

236. (No15)
   1.16713e-06 prot_O75354 + pmet_HMR_4136 -> GDP + Pi  (extracellular)

237. (arm)
   ATP + cytidine -> pmet_HMR_4180  (cytosol)
   Genes: UCK1 or UCK2 or UCKL1

238. (arm)
   0.3 dATP + 0.2 dCTP + 0.2 dGTP + 0.3 dTTP -> pmet_HMR_7160  (cytosol)
   Genes: REV3L or POLA2 or POLQ or POLD1 or POLB or POLD3 or POLE2 or POLI or POLA1 or POLD2 or RFC5 or PAPD7 or POLE4 or POLK or POLM or MYBBP1A or POLG or POLE3 or POLL or POLH or POLDIP2 [POLD4] or POLE or POLG2

239. (arm)
   0.18 ATP + 0.3 CTP + 0.34 GTP + 0.18 UTP -> pmet_HMR_7161  (cytosol)
   Genes: POLR2J or POLR3B or RIPOR1 or POLR2B or POLR3E or ZNRD1 or POLR1A or ZCCHC6 or PAPOLA or POLR2E or POLRMT or POLR2F or POLR2C or POLR2I or MTPAP or POLR3G or PAPOLG or POLR3GL or POLR1B or POLR3F or ZCCHC11 or POLR1E or POLR2D or POLR2K or POLR3A or TUT1 or POLR3K or POLR2H or PAPD4 or POLR2G or POLR3D or POLR1C or POLR2L or NQO1 or POLR2A or POLR3C or POLR1D

240. (arm)
   DNA + H2O -> pmet_HMR_7163  (cytosol)
   Genes: RAD1 or RAD9A

241. (arm)
   H2O + RNA -> pmet_HMR_7164  (cytosol)
   Genes: RAD1 or RAD9A

242. (arm)
   ADP + dITP -> pmet_HMR_7878  (cytosol)
   Genes: NME1-NME2 or NME3 or NME4 or NME7 or NME6 or NME1 or NME2

243. (arm)
   cGMP + H2O -> pmet_HMR_8083  (nucleus)
   Genes: PDE4A or PDE8A or PDE4D or PDE11A or IL18BP or PDE5A or PDE3B or PDE6D or PDE9A or PDE6G or PDE7A

244. (arm)
   cGMP + H2O -> pmet_HMR_8085  (Golgi apparatus)
   Genes: PDE4A or PDE8A or PDE4D or PDE11A or IL18BP or PDE5A or PDE3B or PDE6D or PDE9A or PDE6G or PDE7A

245. (arm)
   cAMP + H2O -> pmet_HMR_8087  (Golgi apparatus)
   Genes: PDE4A or PDE8A or PDE4D or PDE11A or IL18BP or PDE5A or PDE3B or PDE6D or PDE9A or PDE6G or PDE7A

246. (arm)
   ADP-glucose + H2O -> pmet_HMR_8443  (cytosol)
   Genes: NUDT5 or ADPRM or NUDT9

247. (arm)
   ADP-mannose + H2O -> pmet_HMR_8444  (cytosol)
   Genes: NUDT5 or ADPRM or NUDT9

248. (arm)
   ATP + 2 H2O -> pmet_HMR_8474  (extracellular)
   Genes: ENTPD2 or ENTPD1 or CANT1 or ENTPD5 or ENTPD4 or ENTPD6

249. (No1)
   0.00115741 prot_Q9Y5L3 + pmet_HMR_8474 -> AMP + 2 Pi  (extracellular)

250. (No2)
   3.22997e-07 prot_P49961 + pmet_HMR_8474 -> AMP + 2 Pi  (extracellular)

251. (No3)
   1.16713e-06 prot_Q8WVQ1 + pmet_HMR_8474 -> AMP + 2 Pi  (extracellular)

252. (No4)
   7.25268e-08 prot_O75356 + pmet_HMR_8474 -> AMP + 2 Pi  (extracellular)

253. (No5)
   1.16713e-06 prot_Q9Y227 + pmet_HMR_8474 -> AMP + 2 Pi  (extracellular)

254. (No6)
   1.16713e-06 prot_O75354 + pmet_HMR_8474 -> AMP + 2 Pi  (extracellular)

255. (arm)
   H+ + NADPH + oxidized thioredoxin -> pmet_HMR_8482  (mitochondria)
   Genes: TXNRD2 or TXNRD3 or TXNRD1

256. (arm)
   H2O + UDP -> pmet_HMR_8485  (Golgi apparatus)
   Genes: CANT1 or ENTPD4 or ENTPD6

257. (arm)
   AKG + H+ + NADH + NH3 -> pmet_HMR_3802  (mitochondria)
   Genes: GLUD1 or GLUD2

258. (arm)
   AKG + H+ + NADPH + NH3 -> pmet_HMR_3804  (mitochondria)
   Genes: GLUD1 or GLUD2

259. (arm)
   glutamine + pyruvate -> pmet_HMR_4197  (mitochondria)
   Genes: AADAT or KYAT3

260. (arm)
   AKG + tyrosine -> pmet_HMR_6780  (mitochondria)
   Genes: GOT2 or TAT

261. (arm)
   1-pyrroline-5-carboxylate + H+ + NADPH -> pmet_HMR_3833  (cytosol)
   Genes: PYCR3 or PYCR2 or PYCR1

262. (arm)
   1-pyrroline-5-carboxylate + H+ + NADH -> pmet_HMR_3835  (cytosol)
   Genes: PYCR3 or PYCR2 or PYCR1

263. (arm)
   1-pyrroline-5-carboxylate + H+ + NADH -> pmet_HMR_3837  (mitochondria)
   Genes: PYCR3 or PYCR2 or PYCR1

264. (arm)
   1-pyrroline-5-carboxylate + ubiquinol -> pmet_HMR_3838  (mitochondria)
   Genes: PRODH or PRODH2

265. (arm)
   CO2 + H2O -> pmet_HMR_3956  (mitochondria)
   Genes: CA5BP1 [CA5B] or CA5A

266. (arm)
   S-adenosylmethioninamine + spermidine -> pmet_HMR_4077  (cytosol)
   Genes: SMS or SRM

267. (arm)
   AKG + O2 + proline -> pmet_HMR_4777  (mitochondria)
   Genes: P4HA2 or P4HA1

268. (arm)
   NAD+ + trans-4-hydroxy-L-proline -> pmet_HMR_4778  (cytosol)
   Genes: PYCR3 or PYCR2 or PYCR1

269. (arm)
   NAD+ + trans-4-hydroxy-L-proline -> pmet_HMR_4779  (mitochondria)
   Genes: PYCR3 or PYCR2 or PYCR1

270. (arm)
   NADP+ + trans-4-hydroxy-L-proline -> pmet_HMR_4780  (cytosol)
   Genes: PYCR3 or PYCR2 or PYCR1

271. (arm)
   NADP+ + trans-4-hydroxy-L-proline -> pmet_HMR_4781  (mitochondria)
   Genes: PYCR3 or PYCR2 or PYCR1

272. (arm)
   AKG + L-erythro-4-hydroxyglutamate -> pmet_HMR_4786  (mitochondria)
   Genes: GOT1 or GOT2

273. (arm)
   CoA + N1-acetylspermine -> pmet_HMR_6929  (cytosol)
   Genes: SAT1 or SAT2

274. (arm)
   CoA + N1-acetylspermine -> pmet_HMR_6930  (peroxisome)
   Genes: SAT1 or SAT2

275. (arm)
   CoA + N1-acetylspermidine -> pmet_HMR_6938  (cytosol)
   Genes: SAT1 or SAT2

276. (arm)
   CoA + N1-acetylspermidine -> pmet_HMR_6939  (peroxisome)
   Genes: SAT1 or SAT2

277. (arm)
   ADP + creatine-phosphate + 2 H+ -> pmet_HMR_8427  (mitochondria)
   Genes: CKM or CKMT2 or CKB or CKMT1A [CKMT1B]

278. (arm)
   H2O + N-acetylputrescine + O2 -> pmet_HMR_8604  (cytosol)
   Genes: MAOB or AOC3 or MAOA

279. (arm)
   H2O + N4-acetylaminobutanal + NAD+ -> pmet_HMR_8605  (cytosol)
   Genes: ALDH3A2 or ALDH2 or ALDH1B1 or ALDH9A1 or ALDH7A1

280. (arm)
   1-pyrroline-5-carboxylate + H+ + NADPH -> pmet_HMR_8609  (mitochondria)
   Genes: PYCR3 or PYCR2 or PYCR1

281. (arm)
   FAD + proline -> pmet_HMR_8611  (mitochondria)
   Genes: PRODH or PRODH2

282. (arm)
   3-phospho-D-glycerate + NAD+ -> pmet_HMR_3839  (cytosol)
   Genes: PHGDH or UBAC2

283. (arm)
   3-phosphoserine + H2O -> pmet_HMR_3843  (cytosol)
   Genes: VPS29 or PSPH

284. (arm)
   H2O + O2 + sarcosine -> pmet_HMR_3849  (peroxisome)
   Genes: SARDH or PIPOX

285. (arm)
   dehydroalanine + H2O -> pmet_HMR_3974  (cytosol)
   Genes: SDSL or SRR

286. (arm)
   ATP + creatine -> pmet_HMR_4584  (cytosol)
   Genes: CKM or CKMT2 or CKB or CKMT1A [CKMT1B]

287. (arm)
   betaine + homocysteine -> pmet_HMR_4699  (cytosol)
   Genes: BHMT2 or BHMT

288. (arm)
   formaldehyde + H+ + NADPH + sarcosine -> pmet_HMR_4700  (cytosol)
   Genes: PDPR or DMGDH

289. (arm)
   H+ + lipoamide + NADH -> pmet_HMR_6409  (mitochondria)
   Genes: DLD or GCSH or AMT or GLDC

290. (arm)
   glycine + lipoamide -> pmet_HMR_8433  (mitochondria)
   Genes: DLD or GCSH or AMT or GLDC

291. (arm)
   S-aminomethyldihydrolipoamide + THF -> pmet_HMR_8434  (mitochondria)
   Genes: DLD or GCSH or AMT or GLDC

292. (arm)
   glycine + lipoylprotein -> pmet_HMR_8435  (mitochondria)
   Genes: DLD or GCSH or AMT or GLDC

293. (arm)
   S-aminomethyldihydrolipoylprotein + THF -> pmet_HMR_8436  (mitochondria)
   Genes: DLD or GCSH or AMT or GLDC

294. (arm)
   H+ + lipoylprotein + NADH -> pmet_HMR_8437  (mitochondria)
   Genes: DLD or GCSH or AMT or GLDC

295. (arm)
   H2O + N-methylhistamine + O2 -> pmet_HMR_4430  (cytosol)
   Genes: MAOB or AOC3 or MAOA

296. (arm)
   H2O + methylimidazole-acetaldehyde + NAD+ -> pmet_HMR_4431  (cytosol)
   Genes: ALDH3B1 or ALDH3A1

297. (arm)
   2 H+ + H2O + S-[2-carboxy-1-(1H-imidazol-4-yl)ethyl]glutathione -> pmet_HMR_5336  (cytosol)
   Genes: SIRT2 or SIRT6 or ACER3 or SIRT1 or SIRT5 or OARD1 or ACY3 or MACROD1 or NAAA or SIRT3 or WDYHV1 or NTAN1 or SIRT7

298. (arm)
   GSH + urocanate -> pmet_HMR_5337  (cytosol)
   Genes: COX10 or ARID4B or DHDDS or UBIAD1 or TRMT12

299. (arm)
   H2O + N-acetyl-S-[2-carboxy-1-(1H-imidazol-4-yl)ethyl]-L-cysteine -> pmet_HMR_5339  (cytosol)
   Genes: SIRT2 or SIRT6 or ACER3 or SIRT1 or SIRT5 or OARD1 or ACY3 or MACROD1 or NAAA or SIRT3 or WDYHV1 or NTAN1 or SIRT7

300. (arm)
   H+ + H2O + S-[2-carboxy-1-(1H-imidazol-4-yl)ethyl]-L-cysteine -> pmet_HMR_5340  (cytosol)
   Genes: SIRT2 or SIRT6 or ACER3 or SIRT1 or SIRT5 or OARD1 or ACY3 or MACROD1 or NAAA or SIRT3 or WDYHV1 or NTAN1 or SIRT7

301. (arm)
   H2O + imidazole-4-acetaldehyde + NAD+ -> pmet_HMR_8784  (cytosol)
   Genes: ALDH3A2 or ALDH2 or ALDH1B1 or ALDH9A1 or ALDH7A1

302. (arm)
   H2O + imidazole-4-acetaldehyde + NAD+ -> pmet_HMR_8786  (mitochondria)
   Genes: ALDH2 or ALDH1B1 or ALDH7A1

303. (arm)
   2-oxoadipate + CoA + NAD+ -> pmet_HMR_4239  (mitochondria)
   Genes: DLD or OGDH or PDHX or DLST or DHTKD1 or OGDHL

304. (arm)
   2-oxoadipate + lipoamide -> pmet_HMR_4599  (mitochondria)
   Genes: OGDH or DHTKD1 or OGDHL

305. (arm)
   H2O + NAD+ + saccharopine -> pmet_HMR_4667  (mitochondria)
   Genes: AASS or SCCPDH

306. (arm)
   L-lysine + SAM -> pmet_HMR_6975  (cytosol)
   Genes: KMT2E or KMT2C or SETD1A or SUV39H1 or DOT1L or NSD2 or KMT5B or ASH1L or KMT2A or KMT5C or SETDB2 or SETD1B or SETDB1 or NSD3 or SUV39H2 or KMT2D or SETMAR or EHMT1 or SETD2 or KMT5A or SMYD3 or EHMT2

307. (arm)
   N6-methyl-L-lysine + SAM -> pmet_HMR_6976  (cytosol)
   Genes: KMT2E or KMT2C or SETD1A or SUV39H1 or DOT1L or NSD2 or KMT5B or ASH1L or KMT2A or KMT5C or SETDB2 or SETD1B or SETDB1 or NSD3 or SUV39H2 or KMT2D or SETMAR or EHMT1 or SETD2 or KMT5A or SMYD3 or EHMT2

308. (arm)
   N6,N6-dimethyl-L-lysine + H+ + SAM -> pmet_HMR_6977  (cytosol)
   Genes: KMT2E or KMT2C or SETD1A or SUV39H1 or DOT1L or NSD2 or KMT5B or ASH1L or KMT2A or KMT5C or SETDB2 or SETD1B or SETDB1 or NSD3 or SUV39H2 or KMT2D or SETMAR or EHMT1 or SETD2 or KMT5A or SMYD3 or EHMT2

309. (arm)
   N6,N6,N6-trimethyl-L-lysine + H2O -> pmet_HMR_6978  (cytosol)
   Genes: SPCS1 or SPCS2 or SPCS3 or SEC11A or SEC11C

310. (arm)
   L-lysine + AKG + 2 H+ + O2 -> pmet_HMR_6983  (cytosol)
   Genes: PLOD1 or PLOD3 or PLOD2 or CERCAM

311. (arm)
   procollagen-5-hydroxy-L-lysine + UDP-galactose -> pmet_HMR_6984  (cytosol)
   Genes: PLOD3 or COLGALT1 or COLGALT2

312. (arm)
   L-lysine + SAM -> pmet_HMR_8025  (nucleus)
   Genes: KMT2E or KMT2C or SETD1A or SUV39H1 or DOT1L or EZH2 or EZH1 or NSD2 or KMT5B or ASH1L or KMT2A or KMT5C or SETDB2 or SETD1B or SETDB1 or NSD3 or SUV39H2 or KMT2D or SETMAR or EHMT1 or SETD2 or KMT5A or EHMT2

313. (arm)
   histone-N6-methyl-L-lysine + SAM -> pmet_HMR_8026  (nucleus)
   Genes: KMT2E or KMT2C or SETD1A or SUV39H1 or DOT1L or EZH2 or EZH1 or NSD2 or KMT5B or ASH1L or KMT2A or KMT5C or SETDB2 or SETD1B or SETDB1 or NSD3 or SUV39H2 or KMT2D or SETMAR or EHMT1 or SETD2 or KMT5A or EHMT2

314. (arm)
   N6,N6-dimethyl-L-lysine + SAM -> pmet_HMR_8027  (nucleus)
   Genes: KMT2E or KMT2C or SETD1A or SUV39H1 or DOT1L or EZH2 or EZH1 or NSD2 or KMT5B or ASH1L or KMT2A or KMT5C or SETDB2 or SETD1B or SETDB1 or NSD3 or SUV39H2 or KMT2D or SETMAR or EHMT1 or SETD2 or KMT5A or EHMT2

315. (arm)
   N6,N6,N6-trimethyl-L-lysine + H2O -> pmet_HMR_8029  (endoplasmic reticulum)
   Genes: SPCS1 or SPCS2 or SPCS3 or SEC11A or SEC11C

316. (arm)
   crotonyl-CoA + H2O -> pmet_HMR_3164  (mitochondria)
   Genes: HADHA or ECHS1

317. (arm)
   (S)-3-hydroxybutyryl-CoA + NAD+ -> pmet_HMR_3166  (mitochondria)
   Genes: HSD17B10 or HADHA or HADH

318. (arm)
   3-hydroxykynurenamine + O2 -> pmet_HMR_8092  (cytosol)
   Genes: MAOB or MAOA

319. (arm)
   H2O + indole-3-acetaldehyde + NAD+ -> pmet_HMR_8563  (mitochondria)
   Genes: ALDH2 or ALDH1B1 or ALDH7A1

320. (arm)
   AKG + kynurenine -> pmet_HMR_8564  (cytosol)
   Genes: AADAT or KYAT3 or KYAT1

321. (arm)
   H2O + O2 + phenethylamine -> pmet_HMR_4682  (cytosol)
   Genes: MAOB or AOC3 or MAOA

322. (arm)
   H2O + NAD+ + phenylacetaldehyde -> pmet_HMR_4683  (cytosol)
   Genes: ALDH3B1 or ALDH3A1

323. (arm)
   H2O + NAD+ + phenylacetaldehyde -> pmet_HMR_4685  (mitochondria)
   Genes: ALDH3B1 or ALDH3A1

324. (arm)
   H+ + NADPH + phenylacetate -> pmet_HMR_4686  (cytosol)
   Genes: ALDH3B1 or ALDH3A1

325. (arm)
   H+ + NADPH + phenylacetate -> pmet_HMR_4687  (mitochondria)
   Genes: ALDH3B1 or ALDH3A1

326. (arm)
   dopamine + PAPS -> pmet_HMR_7689  (cytosol)
   Genes: SULT1A1 or SULT1A2 or SULT1A4 or SULT1A3

327. (arm)
   formaldehyde + GSH + NAD+ -> pmet_HMR_8530  (cytosol)
   Genes: ADHFE1 or ADH6 or ADH5 or ADH4

328. (arm)
   PAPS + triiodothyronine -> pmet_HMR_8534  (cytosol)
   Genes: SULT1A1 or SULT1A2 or SULT1A4 or SULT1A3

329. (arm)
   PAPS + tyramine -> pmet_HMR_8535  (cytosol)
   Genes: SULT1A1 or SULT1A2 or SULT1A4 or SULT1A3

330. (arm)
   2-methylacetoacetyl-CoA + CoA -> pmet_HMR_3206  (mitochondria)
   Genes: HADHB or ACAA2

331. (arm)
   ATP + H+ + HCO3- + propanoyl-CoA -> pmet_HMR_3208  (mitochondria)
   Genes: PCCB or PCCA

332. (arm)
   3-hydroxyisobutyrate + NAD+ -> pmet_HMR_3757  (mitochondria)
   Genes: HSD17B10 or HIBADH or HADH

333. (arm)
   2-methyl-3-oxopropanoate + H2O + NAD+ -> pmet_HMR_4797  (cytosol)
   Genes: ALDH3A2 or ALDH2 or ALDH1B1 or ALDH9A1 or ALDH7A1

334. (arm)
   2-oxo-3-methylvalerate + lipoamide -> pmet_HMR_6419  (mitochondria)
   Genes: BCKDHB or BCKDHA

335. (arm)
   4-methyl-2-oxopentanoate + lipoamide -> pmet_HMR_6421  (mitochondria)
   Genes: BCKDHB or BCKDHA

336. (arm)
   3-hydroxy-L-kynurenine + AKG -> pmet_HMR_4244  (cytosol)
   Genes: AADAT or KYAT3 or KYAT1

337. (arm)
   3-hydroxy-L-kynurenine + AKG -> pmet_HMR_4246  (cytosol)
   Genes: AADAT or KYAT3 or KYAT1